One subsystem of Path2Models BMID000000141932, a genome-scale metabolic model of Rhizobium fredii (strain HH103): 15 reactions and 20 genes.
The model assigns no subsystems; reactions are grouped by the KEGG pathway of their KEGG reaction, so a group may be only a fragment of its pathway. Arrows are two-way because the pipeline did not curate directions.

1. 4-imidazolone-5-propanoate amidohydrolase, EC 3.5.2.7
   H(+) + H2O + 4-Imidazolone-5-propanoate <-> H(+) + N-formimidoyl-L-glutamate(1-)  (intracellular)
   Genes: SFHH103_05724

2. N-Formimino-L-glutamate formiminohydrolase, EC 3.5.3.8
   H2O + N-formimidoyl-L-glutamate(1-) <-> formamide + L-glutamate  (intracellular)
   Genes: SFHH103_05726

3. 5-Amino-2-oxopentanoate:2-oxoglutarate aminotransferase, EC 2.6.1.9
   3-(imidazol-4-yl)-2-oxopropyl phosphate(2-) + L-glutamate <-> L-histidinol phosphate(1-) + 2-oxoglutarate  (intracellular)
   Genes: SFHH103_00744 or SFHH103_02633 or SFHH103_03297 or SFHH103_04383

4. R04558, EC 2.4.2.-, 4.1.3.-
   H(+) + D-erythro-1-(imidazol-4-yl)glycerol 3-phosphate(2-) + 5-amino-1-(5-phospho-D-ribosyl)imidazole-4-carboxamide(2-) + L-glutamate <-> 5-[(5-phospho-1-deoxy-D-ribulos-1-ylimino)methylamino]-1-(5-phospho-D-ribosyl)imidazole-4-carboxamide + L-glutamine zwitterion  (intracellular)
   Genes: SFHH103_03549 or SFHH103_03551

5. N-(5'-Phospho-D-ribosylformimino)-5-amino-1- (5''-phospho-D-ribosyl)-4-imidazolecarboxamide ketol-isomerase, EC 5.3.1.16
   1-(5-phospho-D-ribosyl)-5-[(5-phospho-D-ribosylamino)methylideneamino]imidazole-4-carboxamide(4-) <-> 5-[(5-phospho-1-deoxy-D-ribulos-1-ylimino)methylamino]-1-(5-phospho-D-ribosyl)imidazole-4-carboxamide  (intracellular)
   Genes: SFHH103_03550

6. 5-Formiminotetrahydrofolate:L-glutamate N-formiminotransferase, EC 2.1.2.5, 4.3.1.4
   L-glutamate + 5-formimidoyltetrahydrofolate(2-) <-> N-formimidoyl-L-glutamate(1-) + (6S)-5,6,7,8-tetrahydrofolate  (intracellular)
   Genes: SFHH103_05726

7. 4,5-Dihydro-4-oxo-5-imidazolepropanoate hydro-lyase, EC 4.2.1.49
   H(+) + 4-Imidazolone-5-propanoate <-> H(+) + H2O + trans-urocanate  (intracellular)
   Genes: SFHH103_05727

8. L-histidine ammonia-lyase (urocanate-forming), EC 4.3.1.3
   NH4(+) + trans-urocanate <-> L-histidine zwitterion  (intracellular)
   Genes: SFHH103_05725

9. L-histidinal:NAD+ oxidoreductase, EC 1.1.1.23
   H2O + L-histidinal + NAD(+) <-> 2 H(+) + NADH(2-) + L-histidine zwitterion  (intracellular)
   Genes: SFHH103_00262

10. Imidazole acetaldehyde:NAD+ oxidoreductase, EC 1.2.1.3
   2 H(+) + NADH(2-) + imidazole-4-acetate <-> imidazole-4-acetaldehyde + H2O + NAD(+)  (intracellular)
   Genes: SFHH103_02278 or SFHH103_03441 or SFHH103_06186

11. L-Histidinol:NAD+ oxidoreductase, EC 1.1.1.23
   H(+) + NADH(2-) + L-histidinal <-> L-histidinol(1+) + NAD(+)  (intracellular)
   Genes: SFHH103_00262

12. 1-(5-phospho-D-ribosyl)-ATP:diphosphate phospho-alpha-D-ribosyl-transferase, EC 2.4.2.17
   ATP + 5-phosphoribosyl diphosphate <-> diphosphate(3-) + 1-(5-phospho-D-ribosyl)-ATP  (intracellular)
   Genes: SFHH103_00470 or SFHH103_00471

13. Phosphoribosyl-ATP pyrophosphohydrolase, EC 3.6.1.31
   H(+) + diphosphate(3-) + 1-(5-phosphoribosyl)-5'-AMP <-> 1-(5-phospho-D-ribosyl)-ATP + H2O  (intracellular)
   Genes: SFHH103_03548

14. D-erythro-1-(Imidazol-4-yl)glycerol 3-phosphate hydro-lyase, EC 4.2.1.19
   3-(imidazol-4-yl)-2-oxopropyl phosphate(2-) + H2O <-> D-erythro-1-(imidazol-4-yl)glycerol 3-phosphate(2-)  (intracellular)
   Genes: SFHH103_03553

15. 1-(5-phospho-D-ribosyl)-AMP 1,6-hydrolase, EC 3.5.4.19
   1-(5-phospho-D-ribosyl)-5-[(5-phospho-D-ribosylamino)methylideneamino]imidazole-4-carboxamide(4-) <-> 1-(5-phosphoribosyl)-5'-AMP + H2O  (intracellular)
   Genes: SFHH103_01141

Subsystem: Histidine metabolism